# Other glycan degradation - Pedobacter sp. D749
KEGG pathway pev00511
Organism: Pedobacter sp. D749 (Prokaryotes > Bacteria > Bacteroidota > Pedobacter)
Projected from a reference pathway through KEGG orthologs, so not all of it need apply to this organism.
Only part of this genome's gene assignments is listed here.
Class: Metabolism > Glycan biosynthesis and metabolism

## Genes
KYH19_08710: glycosyl hydrolase [K01201; EC 3.2.1.45]
KYH19_03630: alpha-L-fucosidase [K01206; EC 3.2.1.51]
KYH19_17930: alpha-L-fucosidase [K01206; EC 3.2.1.51]
KYH19_23560: family 20 glycosylhydrolase [K12373; EC 3.2.1.52]
